One subsystem of EMBL GEMs Acidipropionibacterium acidipropionici CGMCC 1 2230, a genome-scale metabolic model of Acidipropionibacterium acidipropionici CGMCC 1 2230: 11 reactions and 13 genes.
The model file names no subsystems; reactions are grouped by the subsystem or pathway that their identifiers have in BiGG, VMH, KEGG or MetaCyc, so a group may be only a fragment of its pathway.

1. Alanyl aminopeptidase (cys-gly), EC 3.4.13.18
   Cys-Gly + H2O => L-Cysteine + Glycine  (cytosol)
   Genes: ASQ49_RS12340 or pepN

2. Cysteine synthase  Thiosulfate, EC 2.5.1.47, 2.5.1.49, 4.2.99.8
   O-Acetyl-L-serine + Reduced thioredoxin + Thiosulfate <=> Acetate + L-Cysteine + H+ + Sulfite + Oxidized thioredoxin  (cytosol)
   Genes: cysK

3. Cysteine desulfurase
   L-Cysteine => L-Alanine + Sulfur  (cytosol)
   Genes: ASQ49_RS12340

4. Sulfate adenyltransferase, EC 2.7.7.4
   ATP + GTP + H2O + Sulfate => Adenosine 5'-phosphosulfate + GDP + Phosphate + Diphosphate  (cytosol)
   Genes: tuf or (ASQ49_RS04210 and cysD)

5. Adenylyl-sulfate kinase, EC 2.7.1.25
   Adenosine 5'-phosphosulfate + ATP => ADP + H+ + 3'-Phosphoadenylyl sulfate  (cytosol)
   Genes: WP_081685313.1 or (ASQ49_RS04210 and cysD)

6. Phosphoadenylyl-sulfate reductase (thioredoxin), EC 1.8.4.8
   3'-Phosphoadenylyl sulfate + Reduced thioredoxin => 2 H+ + Adenosine 3',5'-bisphosphate + Sulfite + Oxidized thioredoxin  (cytosol)
   Genes: trxA or ASQ49_RS04220 or trxA

7. 3',5'-bisphosphate nucleotidase, EC 3.1.3.7
   H2O + Adenosine 3',5'-bisphosphate => AMP + Phosphate  (cytosol)

8. Serine O-acetyltransferase, EC 2.3.1.30
   Acetyl-CoA + L-Serine <=> O-Acetyl-L-serine + CoA  (cytosol)
   Genes: ASQ49_RS12180 or cysE

9. Cysteine synthase, EC 2.5.1.65
   O-Acetyl-L-serine + Hydrogen sulfide => Acetate + L-Cysteine + H+  (cytosol)
   Genes: cysK or sbnA

10. Cysteine synthase, EC 2.5.1.47, 2.5.1.65
   O-Acetyl-L-serine + Hydrogen sulfide => Acetate + L-Cysteine  (cytosol)
   Genes: cysK

11. O-acetyl-L-serine sulfhydrylase, EC 2.5.1.47
   O-Acetyl-L-serine + Thiosulfate => Acetate + S-Sulfo-L-cysteine  (cytosol)
   Genes: cysK or rho

Subsystem: Cysteine Metabolism